Bifidobacterium angulatum DSM 20098 (cgj-tang/MAMBO_MCMC_run): Methionine and cysteine metabolism
Organism: Bifidobacterium angulatum DSM 20098 = JCM 7096
5 reactions and 7 genes.
The model file names no subsystems; reactions are grouped by the subsystem or pathway that their identifiers have in BiGG, VMH, KEGG or MetaCyc, so a group may be only a fragment of its pathway.

- 5 Methyltetrahydropteroyltri L glutamate + S-Adenosyl-L-homocysteine + proton <-> S-Adenosyl-L-methionine + Tetrahydropteroyltri L glutamate in the cytosol. Methyltransferase (EC 2.1.1.-), encoded by 0000000.0.peg.857 [g11].
- S-Adenosyl-L-homocysteine + Water <-> Adenine + S-Ribosyl-L-homocysteine in the cytosol. S-adenosylhomocysteine nucleosidase reversible (EC 3.2.2.9), encoded by 0000000.0.peg.1484 [g45].
- 5 Methyltetrahydropteroyltri L glutamate + L-homocysteine -> L-methionine + Tetrahydropteroyltri L glutamate in the cytosol. 5 methyltetrahydropteroyltriglutamate homocysteine S methyltransferase (EC 2.1.1.14), encoded by 518635.5.peg.857 [g311].
- Acetyl-CoA + L-serine -> O-Acetyl-L-serine + Coenzyme A in the cytosol. Serine acetyltransferase (EC 2.3.1.30), encoded by 518635.5.peg.1561 [g395] or 518635.5.peg.1601 [g396] or 518635.5.peg.319 [g397].
- O-Acetyl-L-serine + Reduced thioredoxin + thiosulfate(2-) <-> acetate + L-cysteine + proton + Sulfite + Oxidized thioredoxin in the cytosol. cysteine synthase (Thiosulfate) (EC 2.5.1.47), encoded by 518635.5.peg.575 [g134].

Genes: 0000000.0.peg.857, 0000000.0.peg.1484, 518635.5.peg.575, 518635.5.peg.857, 518635.5.peg.1561, 518635.5.peg.1601, 518635.5.peg.319